Model Exported from COBRA Toolbox (emilpaulitz/PCM): MetaCyc:tetrahydrofolate biosynthesis II
Organism: an organism or community that the file does not name
5 reactions and 6 genes.

- Glutamine + H+, proton + Chorismate + 10.8616 prot_G00643 -> Glutamate + 4-Amino-4-deoxychorismate in the chloroplast. chorismate:L-glutamine aminotransferase; 2.6.1.85, encoded by ATTaz_0_2G28120.
- 4-Amino-4-deoxychorismate + 0.708934 prot_G00065 + 1.59848 prot_G00624 + 1.45729 prot_G00745 -> Pyruvate + H+, proton + 4-Aminobenzoate; p-ABA in the chloroplast. 4-amino-4-deoxychorismate pyruvate-lyase; 4.1.3.38, encoded by ATTaz_0_1G32570 and ATTaz_0_2G28860 and ATTaz_0_3G51340.
- 4-Amino-4-deoxychorismate + 1.46837 prot_G00624 + 1.33867 prot_G00745 + 0.636535 prot_G01349 -> Pyruvate + H+, proton + 4-Aminobenzoate; p-ABA in the chloroplast. 4-amino-4-deoxychorismate pyruvate-lyase; 4.1.3.38, encoded by ATTaz_0_2G28860 and ATTaz_0_3G51340 and ATTaz_0_5G56390.
- 4-Amino-4-deoxychorismate + 0.708934 prot_G00065 + 1.59848 prot_G00624 + 1.81027 prot_P32068 -> Pyruvate + H+, proton + 4-Aminobenzoate; p-ABA in the chloroplast. 4-amino-4-deoxychorismate pyruvate-lyase; 4.1.3.38, encoded by ATTaz_0_1G32570 and ATTaz_0_2G28860 and At5g05730.
- 4-Amino-4-deoxychorismate + 1.46837 prot_G00624 + 0.636535 prot_G01349 + 1.66292 prot_P32068 -> Pyruvate + H+, proton + 4-Aminobenzoate; p-ABA in the chloroplast. 4-amino-4-deoxychorismate pyruvate-lyase; 4.1.3.38, encoded by ATTaz_0_2G28860 and ATTaz_0_5G56390 and At5g05730.

Genes: ATTaz_0_2G28120, ATTaz_0_1G32570, ATTaz_0_2G28860, ATTaz_0_3G51340, ATTaz_0_5G56390, At5g05730